One subsystem of Cecum.out.p_ctg.gfa.seq.fa.len.circular.fa.120 (ParkinsonLab/ChickenGIT_modeling), a genome-scale metabolic model of an organism or community that the file does not name: 5 reactions and 1 gene.

- H+ + O2 + strcoa -> H2O2 + (2E)-Octadecenoyl-CoA in the cytosol. acyl-CoA oxidase (octadecanoyl-CoA), peroxisomal (EC 1.3.3.6), encoded by Cecum_out_p_ctg_gfa_seq_fa_len_circular__189864_188824.
- O2 + Palmitoyl-CoA -> H2O2 + (2E)-Hexadecenoyl-CoA in the cytosol. acyl-CoA oxidase (hexadecanoyl-CoA), peroxisomal (EC 1.3.3.6), encoded by Cecum_out_p_ctg_gfa_seq_fa_len_circular__189864_188824.
- O2 + Myristoyl-CoA -> H2O2 + (2E)-Tetradecenoyl-CoA in the cytosol. acyl-CoA oxidase (EC 1.3.3.6), encoded by Cecum_out_p_ctg_gfa_seq_fa_len_circular__189864_188824.
- O2 + Lauroyl-CoA -> H2O2 + (2E)-Dodecenoyl-CoA in the cytosol. acyl-CoA oxidase (dodecanoyl-CoA), peroxisomal (EC 1.3.3.6), encoded by Cecum_out_p_ctg_gfa_seq_fa_len_circular__189864_188824.
- O2 + Decanoyl-CoA -> H2O2 + (2E)-Decenoyl-CoA in the cytosol. acyl-CoA oxidase (decanoyl-CoA), peroxisomal (EC 1.3.3.6), encoded by Cecum_out_p_ctg_gfa_seq_fa_len_circular__189864_188824.

Subsystem: methyl ketone biosynthesis (engineered)